Phenylalanine, tyrosine and tryptophan biosynthesis - Leifsonia sp. McL0608
KEGG pathway leil00400
Organism: Leifsonia sp. McL0608 (Prokaryotes > Bacteria > Actinomycetota > Leifsonia)
Derived from the reference map by orthology, which does not show that the pathway is active here.
Only part of this genome's gene assignments is listed here.
Class: Metabolism > Amino acid metabolism

## Reactions
2-Dehydro-3-deoxy-D-arabino-heptonate 7-phosphate => 3-Dehydroquinate. 2-Dehydro-3-deoxy-D-arabino-heptonate 7-phosphate <=> 3-Dehydroquinate + Orthophosphate (R03083, EC 4.2.3.4). Catalysed by 3-dehydroquinate synthase: aroB (AAYO93_08935).
